Triacylglycerol Degradation TG(18:1(11Z)/20:0/22:1(13Z)) (SMP0012995, PW013858)

Organism: Arabidopsis thaliana
Category: Metabolite Pathway / Metabolic

Description
In higher plants, the primary seed storage reserve is triacylglycerol rather than carbohydrates. Thus, triacylglycerol degradation is an important pathway from which plants obtain energy for growth. First, triacylglycerol lipase, an enzyme localized to the oil body (storage vacuole) membrane, catalyzes the conversion of a triglyceride into a 1,2-diglyceride. Second, the predicted enzyme diglyceride lipase (coloured orange in the image) is theorized to catalyze the conversion of a 1,2-diglyceride iinto a 2-acylglycerol. Third, a 2-acylglycerol is spontaneously converted into a 1-monoglyceride. Fourth, acylhydrolase catalyzes the conversion of a 1-monoglyceride into glycerol. Fifth, glycerol kinase catalyzes the conversion of glycerol into glycerol 3-phosphate. Sixth, glycerol-3-phosphate dehydrogenase (coloured dark green in the image), localized to the mitochondrial inner membrane, catalyzes the conversion of glycerol 3-phosphate into glycerone phosphate.

Proteins
glycerol kinase (NHO1, Q9M8L4); acylhydrolase (DSEL, O49523); glycerol 3-phosphate transporter (?, Z0Z000); glycerol-3-phosphate dehydrogenase (SDP6, Q9SS48); diglyceride lipase (?, Z0Z000); triacylglycerol lipase (SDP1, Q9LZA6)

Metabolites
Adenosine diphosphate; Adenosine triphosphate; Arachidic acid; DG(18:1(11Z)/20:0/0:0); Erucic acid; Glycerol; Glycerol 3-phosphate; Glycerone phosphate; Hydrogen Ion; MG(0:0/20:0/0:0); MG(20:0/0:0/0:0); TG(18:1(11Z)/20:0/22:1(13Z)); Water; an electron-transfer quinone; cis-Vaccenic acid; electron-transfer quinol

Reactions and transport
1. TG(18:1(11Z)/20:0/22:1(13Z)) + Water => DG(18:1(11Z)/20:0/0:0) + Hydrogen Ion + Erucic acid; catalyst: triacylglycerol lipase (SDP1); EC 3.1.1.3
2. DG(18:1(11Z)/20:0/0:0) + Water => MG(0:0/20:0/0:0) + Hydrogen Ion + cis-Vaccenic acid; catalyst: diglyceride lipase (?); EC 3.1.1.34/3.1.1.79
3. MG(0:0/20:0/0:0) => MG(20:0/0:0/0:0); spontaneous
4. Water + MG(20:0/0:0/0:0) => Glycerol + Arachidic acid + Hydrogen Ion; catalyst: acylhydrolase (DSEL); EC 3.1.1.23
5. Glycerol + Adenosine triphosphate <=> Adenosine diphosphate + Hydrogen Ion + Glycerol 3-phosphate; catalyst: glycerol kinase (NHO1); EC 2.7.1.30
6. Transport: Glycerol 3-phosphate [Cytosol] => Glycerol 3-phosphate [Mitochondrial Inner Membrane]; transporter: glycerol 3-phosphate transporter (?)
7. Glycerol 3-phosphate + an electron-transfer quinone => Glycerone phosphate + electron-transfer quinol; catalyst: glycerol-3-phosphate dehydrogenase (SDP6); EC 1.1.5.3

Linked pathways
diacylglycerol and triacylglycerol biosynthesis via TG(18:1(11Z)/20:0/22:1(13Z))

References
PMID 22303259, PMID 21477884, PMID 14756771, PMID 12586344, PMID 11130712, PMID 27862469, PMID 11130713